# beta-Alanine metabolism - Pseudomonas sp. HS6
KEGG pathway pshs00410
Organism: Pseudomonas sp. HS6 (Prokaryotes > Bacteria > other Gammaproteobacteria > Pseudomonas)
Projected from a reference pathway through KEGG orthologs, so not all of it need apply to this organism.
Class: Metabolism > Metabolism of other amino acids

Pyrimidine degradation, uracil => beta-alanine, thymine => 3-aminoisobutanoate (module M00046, complete in this genome):
Step 1: Uracil <=> 5,6-Dihydrouracil. 5,6-Dihydrouracil + NAD+ <=> Uracil + NADH + H+ (R00977, EC 1.3.1.1). Catalysed by dihydropyrimidine dehydrogenase (NAD+) subunit PreT: JJN09_08400; dihydropyrimidine dehydrogenase (NAD+) subunit PreA: preA (JJN09_08405).
Step 2: 5,6-Dihydrouracil <=> 3-Ureidopropionate. 5,6-Dihydrouracil + H2O <=> 3-Ureidopropionate (R02269, EC 3.5.2.2). Catalysed by dihydropyrimidinase: hydA (JJN09_08395).
Step 3: 3-Ureidopropionate <=> beta-Alanine. 3-Ureidopropionate + H2O <=> beta-Alanine + CO2 + Ammonia (R00905, EC 3.5.1.6). Catalysed by beta-ureidopropionase / N-carbamoyl-L-amino-acid hydrolase: JJN09_08385, JJN09_10960.
Step 4: New starting compound: Thymine => (R)-5,6-Dihydrothymine. (R)-5,6-Dihydrothymine + NAD+ <=> Thymine + NADH + H+ (R11026, EC 1.3.1.1). Catalysed by dihydropyrimidine dehydrogenase (NAD+) subunit PreT: JJN09_08400; dihydropyrimidine dehydrogenase (NAD+) subunit PreA: preA.
Step 5: (R)-5,6-Dihydrothymine => (R)-3-Ureidoisobutyrate. (R)-5,6-Dihydrothymine + H2O <=> (R)-3-Ureidoisobutyrate (R03055, EC 3.5.2.2). Catalysed by dihydropyrimidinase: hydA.
Step 6: (R)-3-Ureidoisobutyrate => (R)-3-Amino-2-methylpropanoate. (R)-3-Ureidoisobutyrate + H2O <=> (R)-3-Amino-2-methylpropanoate + CO2 + Ammonia (R04666, EC 3.5.1.6). Catalysed by beta-ureidopropionase / N-carbamoyl-L-amino-acid hydrolase: JJN09_08385, JJN09_10960.

Further reactions:
Propanoyl-CoA <=> Propenoyl-CoA. Electron-transferring flavoprotein + Propanoyl-CoA <=> Reduced electron-transferring flavoprotein + Propenoyl-CoA (R04432, EC 1.3.8.1). Catalysed by butyryl-CoA dehydrogenase: JJN09_05075.
Propenoyl-CoA <=> 3-Hydroxypropionyl-CoA. 3-Hydroxypropionyl-CoA <=> Propenoyl-CoA + H2O (R03045, EC 4.2.1.17). Catalysed by enoyl-CoA hydratase: JJN09_05080; 3-hydroxyacyl-CoA dehydrogenase / enoyl-CoA hydratase / 3-hydroxybutyryl-CoA epimerase: JJN09_28895; 3-hydroxyacyl-CoA dehydrogenase / enoyl-CoA hydratase / 3-hydroxybutyryl-CoA epimerase / enoyl-CoA isomerase: fadB (JJN09_10815).
3-Oxopropanoate => Acetyl-CoA. 3-Oxopropanoate + CoA + NAD+ <=> Acetyl-CoA + CO2 + NADH + H+ (R00705, EC 1.2.1.18, 1.2.1.27). Catalysed by malonate-semialdehyde dehydrogenase (acetylating) / methylmalonate-semialdehyde dehydrogenase: JJN09_03855, JJN09_15020.
3-Oxopropanoate => Acetyl-CoA. 3-Oxopropanoate + CoA + NADP+ <=> Acetyl-CoA + CO2 + NADPH + H+ (R00706, EC 1.2.1.18). Catalysed by malonate-semialdehyde dehydrogenase (acetylating) / methylmalonate-semialdehyde dehydrogenase: JJN09_03855, JJN09_15020.
3-Oxopropanoate <=> beta-Alanine. L-Alanine + 3-Oxopropanoate <=> Pyruvate + beta-Alanine (R00907, EC 2.6.1.18). Catalysed by beta-alanine--pyruvate transaminase: JJN09_15025.
beta-Alanine <=> 3-Oxopropanoate. beta-Alanine + 2-Oxoglutarate <=> 3-Oxopropanoate + L-Glutamate (R00908, EC 2.6.1.19). Catalysed by 4-aminobutyrate aminotransferase / (S)-3-amino-2-methylpropionate transaminase / 5-aminovalerate transaminase: JJN09_13455.
beta-Alanine => Pantothenate. ATP + (R)-Pantoate + beta-Alanine <=> AMP + Diphosphate + Pantothenate (R02473, EC 6.3.2.1). Catalysed by pantoate--beta-alanine ligase: JJN09_21740.
3-Aminopropanal => beta-Alanine. 3-Aminopropanal + NAD+ + H2O <=> beta-Alanine + NADH + H+ (R00904, EC 1.2.1.3). Catalysed by aldehyde dehydrogenase (NAD+): JJN09_12445.
4-Aminobutyraldehyde => 4-Aminobutanoate. 4-Aminobutyraldehyde + NAD+ + H2O <=> 4-Aminobutanoate + NADH + H+ (R02549, EC 1.2.1.19, 1.2.1.3). Catalysed by aldehyde dehydrogenase (NAD+): JJN09_12445; aminobutyraldehyde dehydrogenase: JJN09_02105, JJN09_02130.

Modules complete in this genome:
Pyrimidine degradation, uracil => beta-alanine, thymine => 3-aminoisobutanoate (M00046)
